Starch and sucrose metabolism in Streptococcus mutans W6
Subsystem of AGORA2 Streptococcus mutans W6, a genome-scale metabolic model of Streptococcus mutans W6, version 2.01. It holds 20 reactions and 13 genes.

1. Amylomaltase (maltotriose), EC 2.4.1.25
   Maltose + maltotriose => D-glucose + Maltotetraose  (cytosol)
   Genes: SMU78_RS04620

2. beta-glucosidase (methyl-alpha-D-glucoside), EC 3.2.1.21
   H2O + alpha-Methyl-D-glucoside <=> D-glucose + methanol  (cytosol)
   Genes: SMU78_RS03145

3. beta-glucosidase, EC 3.2.1.21
   H2O + beta-Methylglucoside <=> D-glucose + methanol  (cytosol)
   Genes: SMU78_RS03145

4. Sucrose:sucrose 1F-beta-D-fructosyltransferase
   2 Sucrose <=> 1F-beta-D-Fructosylsucrose + D-glucose  (cytosol)
   Genes: WP_002271803.1 or SMU78_RS02445

5. Amylomaltase (maltotetraose), EC 2.4.1.25
   Maltose + Maltotetraose => D-glucose + maltopentaose  (cytosol)
   Genes: SMU78_RS04620

6. Amylomaltase (maltopentaose), EC 2.4.1.25
   Maltose + maltopentaose => D-glucose + Maltohexaose  (cytosol)
   Genes: SMU78_RS04620

7. Amylomaltase (maltohexaose), EC 2.4.1.25
   Maltose + Maltohexaose => D-glucose + maltoheptaose  (cytosol)
   Genes: SMU78_RS04620

8. Maltodextrin phosphorylase (maltoheptaose), EC 2.4.1.1
   maltoheptaose + phosphate <=> D-Glucose 1-phosphate + Maltohexaose  (cytosol)
   Genes: SMU78_RS04625

9. 3 phospho D glyceroyl phosphate alpha D glucose 1 phosphate 6 phosphotransferase
   3-Phospho-D-glyceroyl phosphate + D-Glucose 1-phosphate <=> 3-Phospho-D-glycerate + Alpha-D-Glucose 1,6-bisphosphate  (cytosol)
   Genes: SMU78_RS07630

10. Maltodextrin phosphorylase (maltopentaose), EC 2.4.1.1
   maltopentaose + phosphate <=> D-Glucose 1-phosphate + Maltotetraose  (cytosol)
   Genes: SMU78_RS04625

11. Maltodextrin phosphorylase (maltohexaose), EC 2.4.1.1
   Maltohexaose + phosphate <=> D-Glucose 1-phosphate + maltopentaose  (cytosol)
   Genes: SMU78_RS04625

12. Alpha-Amylase, Extracellular (Strch1 -> Strch2)
   8 H2O + starch, structure 1 (1,6-{7[1,4-Glc], 4[1,4-Glc]}) => 8 D-glucose + starch, structure 2 (1,6-{2[1,4-Glc], [1,4-Glc]})  (extracellular space)

13. Oligo-1, 6-Glucosidase (Strch2 ->Strch3), Extracellular
   H2O + starch, structure 2 (1,6-{2[1,4-Glc], [1,4-Glc]}) => D-glucose + Maltose  (extracellular space)

14. 1,4-beta-D-Glucan glucohydrolase, EC 3.2.1.21
   cellobiose + H2O => 2 D-glucose  (cytosol)
   Genes: SMU78_RS03145

15. beta-fructofuranosidase, EC 3.2.1.26
   H2O + Sucrose 6-phosphate => D-Fructose + D-Glucose 6-phosphate  (cytosol)
   Genes: SMU78_RS05325

16. glycogen synthase (ADPGlc), EC 2.4.1.21
   ADP alpha-D-glucoside(2-) => ADP + Glycogen + H+  (cytosol)
   Genes: SMU78_RS04750

17. glycogen phosphorylase
   Glycogen + phosphate => D-Glucose 1-phosphate  (cytosol)
   Genes: SMU78_RS04625 or (WP_002292685.1 or SMU78_RS04755 or WP_002264831.1)

18. Alpha-Glucosidase, EC 3.2.1.20
   H2O + Maltose => 2 D-glucose  (cytosol)
   Genes: SMU78_RS05485

19. maltose-6-phosphate hydrolase, EC 3.2.1.122
   H2O + Maltose 6-phosphate => D-Glucose 6-phosphate + D-glucose  (cytosol)

20. trehalose-6-phosphate hydrolase, EC 3.2.1.93
   H2O + alpha,alpha-Trehalose 6-phosphate => D-Glucose 6-phosphate + D-glucose  (cytosol)
   Genes: SMU78_RS06180

Genes: SMU78_RS04620, SMU78_RS03145, SMU78_RS05325, SMU78_RS07630, SMU78_RS04625, WP_002292685.1, SMU78_RS04755, WP_002264831.1, SMU78_RS04750, SMU78_RS05485, WP_002271803.1, SMU78_RS02445, SMU78_RS06180